Organism: Mus musculus
Category: Metabolic
Propagated by homology from PW042655

Description:
A triglyceride (TG, triacylglycerol, TAG, or triacylglyceride) is an ester derived from glycerol and three fatty acids. Triglycerides are the main constituents of body fat in humans and other animals, as well as vegetable fat. They are also present in the blood to enable the bidirectional transference of adipose fat and blood glucose from the liver, and are a major component of human skin oils. (Wikipedia) De novo biosynthesis of triglycerides is also known as the phosphatidic acid pathway, and it is mainly associated with the liver and adipose tissue. All membrane-localized enzymes are coloured dark green in the image. First, dihydroxyacetone phosphate (or glycerone phosphate) from glycolysis is used by the cytosolic enzyme glycerol-3-phosphate dehydrogenase [NAD(+)] to synthesize sn-glycerol 3-phosphate. Second, the mitochondrial outer membrane enzyme glycerol-3-phosphate acyltransferase esterifies an acyl-group to the sn-1 position of sn-glycerol 3-phosphate to form 1-acyl-sn-glycerol 3-phosphate (lysophosphatidic acid or LPA). The next three steps are localized to the endoplasmic reticulum membrane. The enzyme 1-acyl-sn-glycerol-3-phosphate acyltransferase converts LPA into phosphatidic acid (1,2-diacyl-sn-glycerol 3-phosphate) by esterifying an acyl-group to the sn-2 position of the glycerol backbone. Next, magnesium-dependent phosphatidate phosphatase catalyzes the conversion of phosphatidic acid into diacylglycerol. Last, the enzyme diacylglycerol O-acyltransferase synthesizes triacylglycerol from diacylglycerol and a fatty acyl-CoA.

Reactions among these elements:
1. PA(i-22:0/16:0) + Water => DG(i-22:0/16:0/0:0) + Phosphate; catalysed by Phosphatidate phosphatase (Lpin1)
2. DG(i-22:0/16:0/0:0) + Isoheneicosanoyl-CoA => TG(i-22:0/16:0/i-21:0) + Coenzyme A; catalysed by Diacylglycerol O-acyltransferase
3. Dihydroxyacetone phosphate + NADH => Glycerol 3-phosphate + NAD; catalysed by Glycerol-3-phosphate dehydrogenase [NAD(+)], cytoplasmic (Gpd1)
4. Isodocosanoyl-CoA + Glycerol 3-phosphate => Coenzyme A + LysoPA(i-22:0/0:0); catalysed by Glycerol-3-phosphate acyltransferase (Gpam)

Proteins:
Glycerol-3-phosphate dehydrogenase [NAD(+)], cytoplasmic (Gpd1, P13707)

Metabolites:
Coenzyme A; DG(i-22:0/16:0/0:0); Dihydroxyacetone phosphate; Glycerol 3-phosphate; Hydrogen Ion; Isodocosanoyl-CoA; Isoheneicosanoyl-CoA; LysoPA(i-22:0/0:0); NAD; NADH; PA(i-22:0/16:0); Phosphate; TG(i-22:0/16:0/i-21:0); Water

Pathway: De Novo Triacylglycerol Biosynthesis TG(i-22:0/16:0/i-21:0) (PW150509)